# De Novo Triacylglycerol Biosynthesis TG(18:3(6Z,9Z,12Z)/20:4(5Z,8Z,11Z,14Z)/20:5(5Z,8Z,11Z,14Z,17Z)) (SMP0086316, PW087335)

Organism: Caenorhabditis elegans
Category: Metabolite Pathway / Metabolic

## Description
A triglyceride (TG, triacylglycerol, TAG, or triacylglyceride) is an ester derived from glycerol and three fatty acids. Triglycerides are the main constituents of body fat in humans and other animals, as well as vegetable fat (Wikipedia). De novo biosynthesis of triglycerides is also known as the phosphatidic acid pathway. All membrane-localized enzymes are coloured dark green in the image. First, dihydroxyacetone phosphate (or glycerone phosphate) from glycolysis is used by the cytoplasmic enzyme glycerol-3-phosphate dehydrogenase [NAD(+)] to synthesize sn-glycerol 3-phosphate. Second, the mitochondrial outer membrane enzyme glycerol-3-phosphate acyltransferase esterifies an acyl-group to the sn-1 position of sn-glycerol 3-phosphate to form 1-acyl-sn-glycerol 3-phosphate (lysophosphatidic acid or LPA). The next three steps are localized to the endoplasmic reticulum membrane. The enzyme 1-acyl-sn-glycerol-3-phosphate acyltransferase converts LPA into phosphatidic acid (1,2-diacyl-sn-glycerol 3-phosphate) by esterifying an acyl-group to the sn-2 position of the glycerol backbone. Next, phosphatidate phosphatase catalyzes the conversion of phosphatidic acid into diacylglycerol. Last, the enzyme diacylglycerol O-acyltransferase synthesizes triacylglycerol from diacylglycerol and a fatty acyl-CoA.

## Proteins
Probable glycerol-3-phosphate dehydrogenase 2 (gpdh-2, P34517); O-acyltransferase (mboa-2, Q9NCE1); LiPIN (Mammalian lipodystrophy associated) homolog (lpin-1, Q9XXT5); Putative 1-acyl-sn-glycerol-3-phosphate acyltransferase acl-1 (acl-1, Q93841); Probable glycerol-3-phosphate acyltransferase, mitochondrial (acl-6, Q22949)

## Metabolites
Arachidonyl-CoA; Coenzyme A; DG(18:3(6Z,9Z,12Z)/20:4(5Z,8Z,11Z,14Z)/0:0); Dihydroxyacetone phosphate; Eicosapentaenoyl-CoA; Glycerol 3-phosphate; Hydrogen Ion; LPA(18:3(6Z,9Z,12Z)/0:0); NAD; NADH; PA(18:3(6Z,9Z,12Z)/20:4(5Z,8Z,11Z,14Z)); Phosphate; TG(18:3(6Z,9Z,12Z)/20:4(5Z,8Z,11Z,14Z)/20:5(5Z,8Z,11Z,14Z,17Z)); Water; gamma-Linolenoyl-CoA

## Steps
1. NADH + Dihydroxyacetone phosphate + Hydrogen Ion => NAD + Glycerol 3-phosphate; catalyst: Glycerol-3-phosphate dehydrogenase [NAD(+)], cytoplasmic (gpdh-2)
2. gamma-Linolenoyl-CoA + Glycerol 3-phosphate => Coenzyme A + LPA(18:3(6Z,9Z,12Z)/0:0); catalyst: Probable glycerol-3-phosphate acyltransferase, mitochondrial (acl-6)
3. Transport: LPA(18:3(6Z,9Z,12Z)/0:0) [Mitochondrial Outer Membrane] => LPA(18:3(6Z,9Z,12Z)/0:0) [Endoplasmic Reticulum Membrane]
4. Arachidonyl-CoA + LPA(18:3(6Z,9Z,12Z)/0:0) => Coenzyme A + PA(18:3(6Z,9Z,12Z)/20:4(5Z,8Z,11Z,14Z)); catalyst: Putative 1-acyl-sn-glycerol-3-phosphate acyltransferase acl-1 (acl-1)
5. Water + PA(18:3(6Z,9Z,12Z)/20:4(5Z,8Z,11Z,14Z)) => DG(18:3(6Z,9Z,12Z)/20:4(5Z,8Z,11Z,14Z)/0:0) + Phosphate; catalyst: LiPIN (Mammalian lipodystrophy associated) homolog (lpin-1)
6. Eicosapentaenoyl-CoA + DG(18:3(6Z,9Z,12Z)/20:4(5Z,8Z,11Z,14Z)/0:0) => Coenzyme A + TG(18:3(6Z,9Z,12Z)/20:4(5Z,8Z,11Z,14Z)/20:5(5Z,8Z,11Z,14Z,17Z)); catalyst: O-acyltransferase (mboa-2)

## Linked pathways
Glycolysis via Dihydroxyacetone phosphate

## References
PMID 8944226, PMID 28978773, PMID 26121959, PMID 7906398, PMID 9851916, PMID 11171173